One subsystem of AGORA2 Porphyromonadaceae nov ERR2221201, a genome-scale metabolic model of Porphyromonadaceae nov ERR2221201, version 2.01: 8 reactions and 6 genes.
Reactions are grouped by the subsystem they have in other AGORA2 strains.

- 5-amino-1-(5-phospho-D-ribosyl)imidazole-4-carboxylate + proton → 5-amino-1-(5-phospho-D-ribosyl)imidazole + Carbon dioxide in the cytoplasm. 5aizc decarboxylase (EC 4.1.1.21), encoded by (ERR2221201.contigs.RAST.CDS.1762 and unknown gene) or ERR2221201.contigs.RAST.CDS.1762.
- Water + IMP → Inosine + hydrogenphosphate in the cytoplasm. 5-Nucleotidase (IMP) (EC 3.1.3.5, 3.1.3.99), encoded by ERR2221201.contigs.RAST.CDS.276 or ERR2221201.contigs.RAST.CDS.1942.
- Inosine + hydrogenphosphate ⇌ Hypoxanthine + alpha-D-Ribose 1-phosphate in the cytoplasm. Purine-Nucleoside Phosphorylase (Inosine) (EC 2.4.2.1, 2.4.2.15), encoded by ERR2221201.contigs.RAST.CDS.120 or ERR2221201.contigs.RAST.CDS.2401.
- Deoxyinosine + hydrogenphosphate ⇌ 2-Deoxy-D-ribose 1-phosphate + Hypoxanthine in the cytoplasm. Purine-Nucleoside Phosphorylase (Deoxyinosine) (EC 2.4.2.1, 2.4.2.4), encoded by ERR2221201.contigs.RAST.CDS.120 or ERR2221201.contigs.RAST.CDS.2401.
- 2-deoxyadenosine + hydrogenphosphate ⇌ 2-Deoxy-D-ribose 1-phosphate + Adenine in the cytoplasm. Purine-Nucleoside Phosphorylase (Deoxyadenosine) (EC 2.4.2.1), encoded by ERR2221201.contigs.RAST.CDS.2401 or ERR2221201.contigs.RAST.CDS.120.
- Deoxyguanosine + hydrogenphosphate ⇌ 2-Deoxy-D-ribose 1-phosphate + Guanine in the cytoplasm. Purine-Nucleoside Phosphorylase (Deoxyguanosine) (EC 2.4.2.1, 2.4.2.4), encoded by ERR2221201.contigs.RAST.CDS.2401 or ERR2221201.contigs.RAST.CDS.120.
- Guanosine + hydrogenphosphate ⇌ Guanine + alpha-D-Ribose 1-phosphate in the cytoplasm. Purine-Nucleoside Phosphorylase (Guanosine) (EC 2.4.2.1, 2.4.2.15), encoded by ERR2221201.contigs.RAST.CDS.120 or ERR2221201.contigs.RAST.CDS.2401.
- Diphosphate + Xanthosine 5-phosphate ⇌ 5-Phospho-alpha-D-ribose 1-diphosphate + Xanthine in the cytoplasm. Xanthine phosphoribosyltransferase, reversible (EC 2.4.2.22, 2.4.2.8), encoded by ERR2221201.contigs.RAST.CDS.1919.

Subsystem: Purine catabolism